Pathway: Sulfur metabolism - Pantoea sp. SO10
KEGG pathway pans00920
Organism: Pantoea sp. SO10 (Prokaryotes > Bacteria > Enterobacteria > Pantoea)
Projected from a reference pathway through KEGG orthologs, so not all of it need apply to this organism.
Class: Metabolism > Energy metabolism

Sulfur is an essential element for life and the metabolism of organic sulfur compounds plays an important role in the global sulfur cycle. Sulfur occurs in various oxidation states ranging from +6 in sulfate to -2 in sulfide (H2S). Sulfate reduction can occur in both an energy consuming assimilatory pathway and an energy producing dissimilatory pathway. The assimilatory pathway, which is found in a wide range of organisms, produces reduced sulfur compounds for the biosynthesis of S-containing amino acids and does not lead to direct excretion of sulfide. In the dissimilatory pathway, which is restricted to obligatory anaerobic bacterial and archaeal lineages, sulfate (or sulfur) is the terminal electron acceptor of the respiratory chain producing large quantities of inorganic sulfide. Both pathways start from the activation of sulfate by reaction with ATP to form adenylyl sulfate (APS). In the assimilatory pathway APS is converted to 3'-phosphoadenylyl sulfate (PAPS) and then reduced to sulfite, and sulfite is further reduced to sulfide by the assimilatory sulfite reductase. In the dissimilatory pathway APS is directly reduced to sulfite, and sulfite is further reduced to sulfide by the dissimilatory sulfite reductase. The capacity for oxidation of sulfur is quite widespread among bacteria and archaea, comprising phototrophs and chemolithoautotrophs. The SOX (sulfur-oxidation) system is a well-known sulfur oxidation pathway and is found in both photosynthetic and non-photosynthetic sulfur-oxidizing bacteria. Green sulfur bacteria and purple sulfur bacteria carry out anoxygenic photosynthesis with reduced sulfur compounds such as sulfide and elemental sulfur, as well as thiosulfate (in some species with the SOX system), as the electron donor for photoautotrophic growth. In some chemolithoautotrophic sulfur oxidizers (such as Thiobacillus denitrificans), it has been suggested that dissimilatory sulfur reduction enzymes operate in the reverse direction, forming a sulfur oxidation pathway from sulfite to APS and then to sulfate.

## Assimilatory sulfate reduction, sulfate => H2S (module M00176, complete in this genome)
(1) Sulfate <=> Adenylyl sulfate. ATP + Sulfate <=> Diphosphate + Adenylyl sulfate (R00529, EC 2.7.7.4). Catalysed by sulfate adenylyltransferase subunit 1: cysN (FCN45_14935); sulfate adenylyltransferase subunit 2: cysD (FCN45_14940).
(2) Adenylyl sulfate => 3'-Phosphoadenylyl sulfate. ATP + Adenylyl sulfate <=> ADP + 3'-Phosphoadenylyl sulfate (R00509, EC 2.7.1.25). Catalysed by adenylylsulfate kinase: cysC (FCN45_14930).
(3) 3'-Phosphoadenylyl sulfate => Sulfite. Thioredoxin + 3'-Phosphoadenylyl sulfate <=> Thioredoxin disulfide + Sulfite + Adenosine 3',5'-bisphosphate (R02021, EC 1.8.4.8). Catalysed by phosphoadenosine phosphosulfate reductase: FCN45_14965.
(4) Sulfite <=> Hydrogen sulfide. Hydrogen sulfide + 3 NADP+ + 3 H2O <=> Sulfite + 3 NADPH + 3 H+ (R00858, EC 1.8.1.2). Catalysed by sulfite reductase (NADPH) flavoprotein alpha-component: FCN45_02250, cysJ (FCN45_14975); sulfite reductase (NADPH) hemoprotein beta-component: cysI (FCN45_14970).

## Cysteine biosynthesis, serine => cysteine (module M00021, complete in this genome)
(1) L-Serine => O-Acetyl-L-serine. L-Serine + Acetyl-CoA <=> O-Acetyl-L-serine + CoA (R00586, EC 2.3.1.30). Catalysed by serine O-acetyltransferase: cysE (FCN45_18970).
(2) O-Acetyl-L-serine + Hydrogen sulfide => L-Cysteine. O-Acetyl-L-serine + Hydrogen sulfide <=> L-Cysteine + Acetate (R00897, EC 2.5.1.47). Catalysed by cysteine synthase: cysK (FCN45_13760), FCN45_20075.

## Further reactions
3'-Phosphoadenylyl sulfate => Adenylyl sulfate. 3'-Phosphoadenylyl sulfate + H2O <=> Adenylyl sulfate + Orthophosphate (R00508, EC 3.1.3.7). Catalysed by 3'(2'), 5'-bisphosphate nucleotidase: cysQ (FCN45_17100).
O-Succinyl-L-homoserine + Hydrogen sulfide => Succinate + L-Homocysteine. O-Succinyl-L-homoserine + Hydrogen sulfide <=> L-Homocysteine + Succinate (R01288, EC 2.5.1.48). Catalysed by cystathionine gamma-synthase: metB (FCN45_18785).
Thiosulfate => Sulfite. Thiosulfate + Cyanide ion <=> Sulfite + Thiocyanate (R01931, EC 2.8.1.1). Catalysed by thiosulfate/3-mercaptopyruvate sulfurtransferase: FCN45_09525, sseA (FCN45_14265); thiosulfate sulfurtransferase: glpE (FCN45_18065).
L-Homoserine => O-Succinyl-L-homoserine. Succinyl-CoA + L-Homoserine <=> CoA + O-Succinyl-L-homoserine (R01777, EC 2.3.1.46). Catalysed by homoserine O-succinyltransferase/O-acetyltransferase: metA (FCN45_01235).
Taurine => Sulfite. Taurine + 2-Oxoglutarate + Oxygen <=> Sulfite + Aminoacetaldehyde + Succinate + CO2 (R05320, EC 1.14.11.17). Catalysed by taurine dioxygenase: tauD (FCN45_17785).
Alkanesulfonate => Sulfite. Alkanesulfonate + Reduced FMN + Oxygen <=> Aldehyde + FMN + Sulfite + H2O (R07210, EC 1.14.14.5). Catalysed by FMN reductase: ssuE (FCN45_06975); alkanesulfonate monooxygenase: ssuD (FCN45_06965), FCN45_13665, ssuD (FCN45_21115).
Methanesulfonic acid => Sulfite. Methanesulfonic acid + Reduced FMN + Oxygen <=> FMN + Sulfite + H2O + Formaldehyde (R10206, EC 1.14.14.34, 1.14.14.5). Catalysed by FMN reductase: ssuE; alkanesulfonate monooxygenase: ssuD, FCN45_13665.

## Other genes on the map
FCN45_13815: sulfate ABC transporter substrate-binding protein [K02048]
FCN45_18935: sulfate ABC transporter substrate-binding protein [K23163]
cysT (FCN45_13810): sulfate/thiosulfate ABC transporter permease CysT [K02046]
cysW (FCN45_13805): sulfate/thiosulfate ABC transporter permease CysW [K02047]
cysA (FCN45_13800): sulfate/thiosulfate ABC transporter ATP-binding protein CysA [K02045; EC 7.3.2.3]
tauA (FCN45_17800): taurine ABC transporter substrate-binding protein [K15551]
tauC (FCN45_17790): taurine ABC transporter permease TauC [K15552]
tauB (FCN45_17795): taurine ABC transporter ATP-binding subunit [K10831; EC 7.6.2.7]
FCN45_06970: sulfonate ABC transporter substrate-binding protein [K15553]
FCN45_09145: ABC transporter substrate-binding protein [K15553]
FCN45_09400: aliphatic sulfonate ABC transporter substrate-binding protein [K15553]
FCN45_18140: ABC transporter substrate-binding protein [K15553]
FCN45_20065: ABC transporter substrate-binding protein [K15553]
FCN45_20080: ABC transporter substrate-binding protein [K15553]
FCN45_21065: sulfonate ABC transporter substrate-binding protein [K15553]
ssuC (FCN45_06960): aliphatic sulfonate ABC transporter permease SsuC [K15554]
FCN45_20070: ABC transporter permease subunit [K15554]
ssuB (FCN45_06955): aliphatic sulfonates ABC transporter ATP-binding protein [K15555; EC 7.6.2.14]
FCN45_20060: ABC transporter ATP-binding protein [K15555; EC 7.6.2.14]

## Modules complete in this genome
Cysteine biosynthesis, serine => cysteine (M00021)
Assimilatory sulfate reduction, sulfate => H2S (M00176)
